Reactions with no subsystem in Ferrimonas balearica (strain DSM 9799 / CCM 4581 / PAT) (part 1 of 6)
Subsystem of Path2Models BMID000000140271, a genome-scale metabolic model of Ferrimonas balearica (strain DSM 9799 / CCM 4581 / PAT). It holds 799 reactions and 587 genes.

1. R07462 (MNXR17316_i), EC 2.7.7.73
   C15814 ⇌ C15815  (intracellular)
   Genes: FBAL_RS10340 [Fbal_2032]

2. R07465 (MNXR17319_i)
   2-iminoacetate + C15815 + L-tyrosine zwitterion ⇌ 4-methyl-5-(2-phosphonatooxyethyl)thiazole(2-)  (intracellular)
   Genes: FBAL_RS10330 [Fbal_2030]

3. R07464 (MNXR17318_i)
   4-methyl-5-(2-phosphonatooxyethyl)thiazole(2-) ⇌ C15815 + 1-deoxy-D-xylulose 5-phosphate(2-) + L-tyrosine zwitterion  (intracellular)
   Genes: FBAL_RS10330 [Fbal_2030] or thiH [Fbal_2029] or hydG [Fbal_2052]

4. RXN-14007
   1-methylthio-xylulose 5-phosphate: C6H11O7PS + 2 H(+) ⇌ 1-deoxy-D-xylulose 5-phosphate(2-) + methanethiol  (intracellular)

5. O-acetyl-L-homoserine:methanethiol 3-amino-3-carboxypropyltransferase (MNXR585_i), EC 2.5.1.49, 4.2.99.10
   H(+) + acetate + L-methionine zwitterion ⇌ methanethiol + O-acetyl-L-homoserine zwitterion  (intracellular)
   Genes: MetaCyc_GHY2_3325_MONOMER

6. MNXR62620_i
   2 CO(2) + methanethiol + ethene ⇌ 4-methylthio-2-oxobutanoate + hydroxyl  (intracellular)

7. MNXR62371_i
   H(+) + 8-oxo-GTP ⇌ GTP + hydroxyl  (intracellular)

8. MNXR62372_i
   H(+) + 8-oxo-dGTP ⇌ dGTP(3-) + hydroxyl  (intracellular)

9. MNXR62621_i
   H(+) + Fe(2+) + hydrogen peroxide ⇌ Fe(3+) + H2O + hydroxyl  (intracellular)

10. MNXR22215_i
   2 Fe(2+) + 2 dioxygen ⇌ 2 Fe(3+) + 2 superoxide  (intracellular)

11. superoxide:superoxide oxidoreductase (MNXR4893_i), EC 1.15.1.1
   2 H(+) + 2 superoxide ⇌ hydrogen peroxide + dioxygen  (intracellular)
   Genes: MetaCyc_GHY2_1788_MONOMER

12. RCH2NH2:oxygen oxidoreductase(deaminating)(flavin-containing) (MNXR56686_i), EC 1.4.3.10, 1.4.3.12, 1.4.3.21, 1.4.3.22, 1.4.3.4, 1.4.3.5, 1.4.3.8
   H2O + dioxygen + an alkylamine ⇌ H(+) + NH4(+) + hydrogen peroxide + aldehyde  (intracellular)
   Genes: MetaCyc_GHY2_3113_MONOMER

13. aldehyde:NADP+ oxidoreductase (MNXR7114_i), EC 1.2.1.4, 1.2.1.5
   H2O + aldehyde + NADP(+) ⇌ 2 H(+) + NADPH + fatty acid anion  (intracellular)
   Genes: MetaCyc_GHY2_2496_MONOMER

14. Acyl-CoA hydrolase (MNXR10704_i), EC 3.1.2.18, 3.1.2.19, 3.1.2.20
   H2O + acyl-CoA ⇌ H(+) + CoA + fatty acid anion  (intracellular)
   Genes: MetaCyc_GHY2_1046_MONOMER

15. Acyl phosphate phosphohydrolase (MNXR6741_i), EC 3.6.1.7
   H(+) + fatty acid anion + phosphate ⇌ acyl monophosphate + H2O  (intracellular)
   Genes: MetaCyc_GHY2_2608_MONOMER

16. MNXR63780_i
   phosphate + acyl-[acyl-carrier protein] ⇌ acyl monophosphate + holo-[acyl-carrier protein]  (intracellular)

17. MNXR37894_i, EC 2.3.1.-
   1-acyl-sn-glycerol 3-phosphate + phosphate ⇌ acyl monophosphate + sn-glycerol 3-phosphate(2-)  (intracellular)
   Genes: MetaCyc_GHY2_3401_MONOMER

18. MNXR63900_i, EC 1.1.5.3
   L-glutamine residue + sn-glycerol 3-phosphate(2-) ⇌ an ubiquinol + glycerone phosphate  (intracellular)
   Genes: MetaCyc_GHY2_2552_MONOMER

19. MNXR64189_i, EC 1.3.5.1
   succinate(2-) + L-glutamine residue ⇌ an ubiquinol + fumarate(2-)  (intracellular)
   Genes: MetaCyc_GHY2_476_MONOMER or MetaCyc_GHY2_477_MONOMER or MetaCyc_GHY2_2582_MONOMER or MetaCyc_GHY2_2583_MONOMER or MetaCyc_GHY2_2584_MONOMER or MetaCyc_GHY2_2585_MONOMER

20. MNXR61449_i, EC 1.10.2.2
   2 a reduced c-type cytochrome + L-glutamine residue ⇌ an ubiquinol + 2 ferricytochrome c  (intracellular)
   Genes: MetaCyc_GHY2_3559_MONOMER

21. MNXR62045_i, EC 1.6.5.3
   5 H(+) + NADH(2-) + L-glutamine residue ⇌ 4 H(+) + an ubiquinol + NAD(+)  (intracellular)
   Genes: MetaCyc_GHY2_941_MONOMER or MetaCyc_GHY2_942_MONOMER or MetaCyc_GHY2_943_MONOMER or MetaCyc_GHY2_944_MONOMER or MetaCyc_GHY2_945_MONOMER or MetaCyc_GHY2_946_MONOMER

22. MNXR63940_i, EC 1.7.99.4
   nitrite + H2O + L-glutamine residue ⇌ an ubiquinol + nitrate  (intracellular)
   Genes: MetaCyc_GHY2_2262_MONOMER

23. MNXR61470_i, EC 1.5.5.1
   a reduced electron-transfer flavoprotein + L-glutamine residue ⇌ an ubiquinol + an oxidized electron-transfer flavoprotein  (intracellular)
   Genes: MetaCyc_GHY2_3859_MONOMER

24. MNXR21696_i, EC 2.1.1.64
   H(+) + an ubiquinol + S-adenosyl-L-homocysteine ⇌ S-adenosyl-L-methionine + a demethylated ubiquinol  (intracellular)
   Genes: MetaCyc_GHY2_2010_MONOMER

25. MNXR49860_i, EC 2.8.1.-
   H(+) + S-adenosyl-L-homocysteine + 5'-deoxyadenosine + L-methionine zwitterion + an unsulfurated sulfur acceptor + 2-methylthio-N-6-isopentyl adenosine-37 tRNA ⇌ 2 S-adenosyl-L-methionine + N-6-isopentyl adenosine-37 tRNA + S-sulfanyl-[acceptor]  (intracellular)
   Genes: MetaCyc_GHY2_2969_MONOMER

26. MNXR49040_i, EC 2.8.1.6
   H(+) + biotin + 2 5'-deoxyadenosine + 2 L-methionine zwitterion + an unsulfurated sulfur acceptor ⇌ dethiobiotin(1-) + 2 S-adenosyl-L-methionine + S-sulfanyl-[acceptor]  (intracellular)
   Genes: MetaCyc_GHY2_1419_MONOMER

27. MNXR49618_i
   an L-cysteine desulfurase + S-sulfanyl-[acceptor] ⇌ an [L-cysteine desulfurase]-S-sulfanyl-L-cysteine + a sulfur acceptor  (intracellular)
   Genes: MetaCyc_GHY2_2880_MONOMER or MetaCyc_GHY2_3467_MONOMER

28. MNXR24160_i, EC 2.8.1.7
   L-cysteine zwitterion + an L-cysteine desulfurase ⇌ L-alanine zwitterion + an [L-cysteine desulfurase]-S-sulfanyl-L-cysteine  (intracellular)
   Genes: MetaCyc_GHY2_2880_MONOMER or MetaCyc_GHY2_3467_MONOMER

29. MNXR22178_i, EC 2.8.1.11
   a carboxy-adenylated small subunit of molybdopterin synthase + an [L-cysteine desulfurase]-S-sulfanyl-L-cysteine ⇌ a thiocarboxylated small subunit of molybdopterin synthase + AMP + an L-cysteine desulfurase  (intracellular)
   Genes: MetaCyc_GHY2_3873_MONOMER

30. MNXR63500_i, EC 2.8.1.12
   2 a small subunit of molybdopterin synthase + molybdopterin(3-) ⇌ 2 a thiocarboxylated small subunit of molybdopterin synthase + precursor Z + H2O  (intracellular)
   Genes: MetaCyc_GHY2_3863_MONOMER or MetaCyc_GHY2_3864_MONOMER

31. MNXR9544_i, EC 4.1.99.18
   diphosphate(3-) + precursor Z ⇌ GTP  (intracellular)
   Genes: MetaCyc_GHY2_3860_MONOMER

32. MNXR22265_i
   AMP + an L-cysteine desulfurase + a thiocarboxy-adenylated-[ThiS-Protein] ⇌ an [L-cysteine desulfurase]-S-sulfanyl-L-cysteine + a carboxy-adenylated-[ThiS sulfur-carrier protein]  (intracellular)

33. MNXR24017_i, EC 2.7.7.73
   diphosphate(3-) + a carboxy-adenylated-[ThiS sulfur-carrier protein] ⇌ a ThiS sulfur-carrier protein + ATP  (intracellular)

34. MNXR24802_i, EC 2.8.1.10
   2-iminoacetate + 1-deoxy-D-xylulose 5-phosphate(2-) + a thiocarboxy-adenylated-[ThiS-Protein] ⇌ a ThiS sulfur-carrier protein + 2 H2O + (R,Z)- 2-(2-carboxy-4-methylthiazol-5(2H)-ylidene)ethyl phosphate  (intracellular)

35. MNXR62641_i, EC 2.5.1.3
   2 H(+) + 2-Methyl-4-amino-5-hydroxymethylpyrimidine diphosphate + (R,Z)- 2-(2-carboxy-4-methylthiazol-5(2H)-ylidene)ethyl phosphate ⇌ diphosphate(3-) + CO(2) + thiamine(1+) monophosphate(2-)  (intracellular)
   Genes: MetaCyc_GHY2_2099_MONOMER

36. 3-methyl-2-oxobutanoate:[dihydrolipoyllysine-residue (2-methylpropanoyl)transferase] lipoyllysine 2-oxidoreductase (decarboxylating, acceptor-2-methylpropanoylating) (MNXR48459_i), EC 1.2.4.4
   H(+) + 3-methyl-2-oxobutanoate + Enzyme N6-(lipoyl)lysine ⇌ CO(2) + [Dihydrolipoyllysine-residue (2-methylpropanoyl)transferase] S-(2-methylpropanoyl)dihydrolipoyllysine  (intracellular)
   Genes: FBAL_RS12025 [Fbal_2357] or FBAL_RS12030 [Fbal_2358]

37. (S)-3-Methyl-2-oxopentanoate:[dihydrolipoyllysine-residue (2-methylpropanoyl)transferase] lipoyllysine 2-oxidoreductase (decarboxylating, acceptor-2-methylpropanoylating) (MNXR48658_i), EC 1.2.4.4
   H(+) + (S)-3-methyl-2-oxovalerate + Enzyme N6-(lipoyl)lysine ⇌ CO(2) + [Dihydrolipoyllysine-residue (2-methylpropanoyl)transferase] S-(2-methylbutanoyl)dihydrolipoyllysine  (intracellular)
   Genes: FBAL_RS12025 [Fbal_2357] or FBAL_RS12030 [Fbal_2358]

38. 4-methyl-2-oxopentanoate:[dihydrolipoyllysine-residue (2-methylpropanoyl)transferase] lipoyllysine 2-oxidoreductase (decarboxylating, acceptor-2-methylpropanoylating) (MNXR48460_i), EC 1.2.4.4
   H(+) + 4-methyl-2-oxopentanoate + Enzyme N6-(lipoyl)lysine ⇌ CO(2) + [Dihydrolipoyllysine-residue (2-methylpropanoyl)transferase] S-(3-methylbutanoyl)dihydrolipoyllysine  (intracellular)
   Genes: FBAL_RS12025 [Fbal_2357] or FBAL_RS12030 [Fbal_2358]

39. pyruvate:NAD+ 2-oxidoreductase (CoA-acetylating) (MNXR4132_i), EC 1.2.1.-, 1.2.1.51, 1.2.4.1, 1.8.1.4, 2.3.1.12
   CoA + pyruvate + NAD(+) ⇌ NADH(2-) + CO(2) + acetyl-CoA(4-)  (intracellular)
   Genes: aceE [Fbal_0370] or aceF [Fbal_0371] or lpdA [Fbal_0372] or pflB [Fbal_2550] or MetaCyc_GHY2_391_MONOMER

40. Acetyl-CoA:carbon-dioxide ligase (ADP-forming) (MNXR48676_i), EC 6.4.1.2
   acetyl-CoA(4-) + Carboxybiotin-carboxyl-carrier protein ⇌ malonyl-CoA(5-) + Holo-[carboxylase]  (intracellular)
   Genes: accC [Fbal_0468] or accB [Fbal_0469] or accA [Fbal_0968] or accD [Fbal_2610]

41. biotin-carboxyl-carrier-protein:carbon-dioxide ligase (ADP-forming) (MNXR48675_i), EC 6.3.4.14
   ATP + bicarbonate + Holo-[carboxylase] ⇌ Carboxybiotin-carboxyl-carrier protein + ADP + phosphate  (intracellular)
   Genes: accC [Fbal_0468] or accB [Fbal_0469] or accA [Fbal_0968] or accD [Fbal_2610]

42. MNXR1597_i, EC 2.3.1.57, 2.6.1.29
   H(+) + CoA + N(1)-acetylsperminium(3+) ⇌ acetyl-CoA(4-) + spermine(4+)  (intracellular)
   Genes: MetaCyc_GHY2_2601_MONOMER

43. MNXR4886_i, EC 2.3.1.57
   H(+) + CoA + N(1)-acetylspermidine ⇌ spermidine(3+) + acetyl-CoA(4-)  (intracellular)
   Genes: MetaCyc_GHY2_2601_MONOMER

44. MNXR20296_i, EC 2.3.1.57
   H(+) + CoA + Aliphatic-N-Acetyl-Diamines ⇌ an aliphatic α,ω-diamine + acetyl-CoA(4-)  (intracellular)
   Genes: MetaCyc_GHY2_2601_MONOMER

45. MNXR37180_i, EC 2.3.1.79
   CoA + 1-O-acetylmaltose ⇌ acetyl-CoA(4-) + beta-maltose  (intracellular)
   Genes: MetaCyc_GHY2_2599_MONOMER

46. MNXR39720_i, EC 3.2.1.20
   H2O + alpha-maltotriose ⇌ beta-maltose + alpha-D-glucose  (intracellular)
   Genes: MetaCyc_GHY2_1144_MONOMER

47. MNXR61672_i, EC 3.2.1.1
   starch + H2O ⇌ glucose + beta-maltose  (intracellular)
   Genes: MetaCyc_GHY2_1140_MONOMER or MetaCyc_GHY2_1143_MONOMER or MetaCyc_GHY2_1149_MONOMER or MetaCyc_GHY2_3290_MONOMER

48. MNXR62565_i, EC 3.2.1.-
   starch + H2O ⇌ D-glucopyranose + linear maltodextrin + beta-maltose  (intracellular)
   Genes: MetaCyc_GHY2_1140_MONOMER or MetaCyc_GHY2_1143_MONOMER or MetaCyc_GHY2_1149_MONOMER or MetaCyc_GHY2_3290_MONOMER

49. MNXR63227_i, EC 3.2.1.68
   H2O + glycogen ⇌ linear maltodextrin  (intracellular)

50. MNXR61837_i, EC 5.4.99.15
   linear maltodextrin ⇌ a maltooligosyl-trehalose  (intracellular)

51. MNXR61690_i, EC 3.2.1.141
   alpha,alpha-trehalose + linear maltodextrin ⇌ a maltooligosyl-trehalose  (intracellular)
   Genes: MetaCyc_GHY2_1140_MONOMER or MetaCyc_GHY2_1143_MONOMER or MetaCyc_GHY2_1149_MONOMER or MetaCyc_GHY2_3290_MONOMER

52. MNXR39730_i, EC 2.4.1.25
   beta-D-glucose + alpha-maltotetraose ⇌ alpha-maltotriose + beta-maltose  (intracellular)

53. MNXR39737_i, EC 2.4.1.1
   alpha-maltotriose + alpha-D-glucose 1-phosphate(2-) ⇌ alpha-maltotetraose + phosphate  (intracellular)

54. MNXR63884_i, EC 3.2.1.33
   H2O + limit dextrin ⇌ alpha-maltotetraose + a debranched limit dextrin  (intracellular)

55. D-Glucose-1-phosphate phosphohydrolase (MNXR33042_i), EC 3.1.3.10
   H2O + alpha-D-glucose 1-phosphate(2-) ⇌ D-glucopyranose + phosphate  (intracellular)

56. MNXR14493_i, EC 3.2.1.107, 3.2.1.20, 3.2.1.22, 3.2.1.48, 3.2.1.84
   H2O + alpha-maltose ⇌ 2 alpha-D-glucose  (intracellular)
   Genes: MetaCyc_GHY2_1144_MONOMER

57. MNXR62020_i, EC 3.2.1.20
   H2O + alpha-D-glucose ⇌ alpha-D-glucose + alpha-D-glucose  (intracellular)
   Genes: MetaCyc_GHY2_1144_MONOMER

58. MNXR61734_i, EC 3.2.1.1, 3.2.1.98
   H2O + alpha-D-glucose ⇌ alpha-maltohexaose + alpha-D-glucose  (intracellular)
   Genes: MetaCyc_GHY2_1140_MONOMER or MetaCyc_GHY2_1143_MONOMER or MetaCyc_GHY2_1149_MONOMER or MetaCyc_GHY2_3290_MONOMER

59. MNXR61869_i, EC 3.2.1.1
   H2O + alpha-D-glucose ⇌ alpha-maltopentaose + alpha-D-glucose  (intracellular)
   Genes: MetaCyc_GHY2_1140_MONOMER or MetaCyc_GHY2_1143_MONOMER or MetaCyc_GHY2_1149_MONOMER or MetaCyc_GHY2_3290_MONOMER

60. MNXR22346_i, EC 3.1.2.-
   H2O + 3-[(3aS,4S,5R,7aS)-5-hydroxy-7a-methyl-1-oxo-octahydro-1H-inden-4-yl]-3-oxopropanoyl-CoA ⇌ H(+) + 3-[(3aS,4S,5R,7aS)-5-hydroxy-7a-methyl-1-oxo-octahydro-1H-indene-4-carboxylate + acetyl-CoA(4-)  (intracellular)

61. MNXR63950_i, EC 2.3.1.16, 2.3.1.n11
   CoA + 3-oxo-5,6-dehydrosuberyl-CoA ⇌ acetyl-CoA(4-) + 2,3-dehydroadipyl-CoA  (intracellular)
   Genes: MetaCyc_GHY2_11_MONOMER

62. MNXR63951_i, EC 4.2.1.17
   H2O + 2,3-dehydroadipyl-CoA ⇌ 3-hydroxyadipyl-CoA  (intracellular)
   Genes: MetaCyc_GHY2_1067_MONOMER or MetaCyc_GHY2_3407_MONOMER or MetaCyc_GHY2_1066_MONOMER or MetaCyc_GHY2_3425_MONOMER

63. MNXR55229_i
   3 H(+) + acetyl-CoA(4-) + 3-hydroxyadipyl-CoA ⇌ CoA + 2-[(1R,6S)-1,6-dihydroxycyclohexa-2,4-dien-1-yl]acetyl-coA + 2 H2O  (intracellular)
   Genes: MetaCyc_GHY2_1067_MONOMER or MetaCyc_GHY2_3407_MONOMER

64. MNXR63213_i, EC 2.3.1.174
   CoA + 3-oxoadipyl-CoA(5-) ⇌ acetyl-CoA(4-) + succinyl-CoA  (intracellular)
   Genes: MetaCyc_GHY2_2750_MONOMER

65. MNXR63852_i, EC 2.3.1.61
   H(+) + a [2-oxoglutarate dehydrogenase E2 protein] N6-dihydrolipoyl-L-lysine + succinyl-CoA ⇌ CoA + a [2-oxoglutarate dehydrogenase E2 protein] N6-S-succinyldihydrolipoyl-L-lysine  (intracellular)
   Genes: MetaCyc_GHY2_2580_MONOMER

66. MNXR19607_i, EC 1.2.4.2
   2 H(+) + a [2-oxoglutarate dehydrogenase E2 protein] N6-lipoyl-L-lysine + 2-oxoglutarate ⇌ a [2-oxoglutarate dehydrogenase E2 protein] N6-S-succinyldihydrolipoyl-L-lysine + CO(2)  (intracellular)
   Genes: MetaCyc_GHY2_2581_MONOMER

67. 2-Oxoglutarate dehydrogenase complex (MNXR595_i), EC 1.2.1.52, 1.2.4.2, 1.8.1.4, 2.3.1.61
   CoA + 2-oxoglutarate + NAD(+) ⇌ NADH(2-) + CO(2) + succinyl-CoA(5-)  (intracellular)
   Genes: lpdA [Fbal_0372] or odhB [Fbal_2486] or sucA [Fbal_2487]

68. 2-oxoglutarate:[dihydrolipoyllysine-residue succinyltransferase]-lipoyllysine 2-oxidoreductase (decarboxylating, acceptor-succinylating) (MNXR48458_i), EC 1.2.4.2
   2 H(+) + 2-oxoglutarate + Enzyme N6-(lipoyl)lysine ⇌ CO(2) + [Dihydrolipoyllysine-residue succinyltransferase] S-succinyldihydrolipoyllysine  (intracellular)
   Genes: lpdA [Fbal_0372] or odhB [Fbal_2486] or sucA [Fbal_2487]

69. R09094 (MNXR55423_i)
   H(+) + formate ⇌ CO(2) + H2  (intracellular)
   Genes: FBAL_RS07625 [Fbal_1499] or fdhF [Fbal_1794] or FBAL_RS10445 [Fbal_2053] or FBAL_RS18280 [Fbal_3580] or fdh3B [Fbal_3581] or FBAL_RS18290 [Fbal_3582] or FBAL_RS18300 [Fbal_3584] or fdh3B [Fbal_3585] or FBAL_RS18310 [Fbal_3586] or MetaCyc_GHY2_1545_MONOMER

70. RXN-13158.c (MNXR5662_i), EC 1.1.1.85
   NAD(+) + (2R,3S)-3-isopropylmalate(2-) ⇌ NADH(2-) + CO(2) + 4-methyl-2-oxopentanoate  (intracellular)
   Genes: leuB [Fbal_3682] or MetaCyc_GHY2_3822_MONOMER

71. MNXR61624_i, EC 1.2.1.-
   CoA + 4-methyl-2-oxopentanoate + NAD(+) ⇌ NADH(2-) + CO(2) + isovaleryl-CoA  (intracellular)
   Genes: MetaCyc_GHY2_391_MONOMER

72. MNXR63858_i, EC 1.3.8.4
   an oxidized electron-transfer flavoprotein + isovaleryl-CoA ⇌ a reduced electron-transfer flavoprotein + 3-methylcrotonyl-CoA  (intracellular)
   Genes: MetaCyc_GHY2_1039_MONOMER

73. MNXR20180_i, EC 1.3.8.1
   crotonoyl-CoA(4-) + a reduced electron-transfer flavoprotein ⇌ an oxidized electron-transfer flavoprotein + butanoyl-CoA  (intracellular)

74. MNXR63112_i, EC 1.3.8.7
   an oxidized electron-transfer flavoprotein + decanoyl-CoA ⇌ a reduced electron-transfer flavoprotein + trans-dec-2-enoyl-CoA  (intracellular)
   Genes: MetaCyc_GHY2_1065_MONOMER or MetaCyc_GHY2_1189_MONOMER or MetaCyc_GHY2_1998_MONOMER or MetaCyc_GHY2_3217_MONOMER or MetaCyc_GHY2_3304_MONOMER

75. MNXR62459_i, EC 1.3.8.7
   an oxidized electron-transfer flavoprotein + a medium-chain 2,3,4-saturated fatty acyl CoA ⇌ a reduced electron-transfer flavoprotein + a medium-chain trans-2,3-dehydroacyl-CoA  (intracellular)
   Genes: MetaCyc_GHY2_1065_MONOMER or MetaCyc_GHY2_1189_MONOMER or MetaCyc_GHY2_1998_MONOMER or MetaCyc_GHY2_3217_MONOMER or MetaCyc_GHY2_3304_MONOMER

76. MNXR61857_i, EC 1.3.8.-
   an oxidized electron-transfer flavoprotein + a 2,3,4-saturated fatty acyl CoA ⇌ a reduced electron-transfer flavoprotein + a trans-2-enoyl-CoA  (intracellular)
   Genes: MetaCyc_GHY2_1065_MONOMER or MetaCyc_GHY2_1189_MONOMER or MetaCyc_GHY2_1998_MONOMER or MetaCyc_GHY2_3217_MONOMER or MetaCyc_GHY2_3304_MONOMER

77. MNXR62076_i, EC 1.3.8.-
   an oxidized electron-transfer flavoprotein + propanoyl-CoA ⇌ a reduced electron-transfer flavoprotein + acryloyl-CoA(4-)  (intracellular)

78. MNXR36760_i, EC 1.3.8.5
   an oxidized electron-transfer flavoprotein + 2-methylbutanoyl-CoA ⇌ a reduced electron-transfer flavoprotein + 2-methylbut-2-enoyl-CoA  (intracellular)

79. MNXR64201_i, EC 4.2.1.17
   H2O + 2-methylbut-2-enoyl-CoA ⇌ 2-methyl-3-hydroxybutyryl-CoA  (intracellular)
   Genes: MetaCyc_GHY2_1067_MONOMER or MetaCyc_GHY2_3407_MONOMER or MetaCyc_GHY2_1066_MONOMER or MetaCyc_GHY2_3425_MONOMER

80. MNXR61443_i, EC 1.1.1.178
   H(+) + NADH(2-) + 2-methylacetoacetyl-CoA(4-) ⇌ 2-methyl-3-hydroxybutyryl-CoA + NAD(+)  (intracellular)
   Genes: MetaCyc_GHY2_1069_MONOMER

81. 2-Propyn-1-al:NAD+ oxidoreductase (MNXR15207_i), EC 1.2.1.3
   H2O + prop-2-ynal + NAD(+) ⇌ 2 H(+) + NADH(2-) + propynoate  (intracellular)
   Genes: exaC [Fbal_0934]

82. 3-methyl-2-oxobutanoate:NAD+ oxidoreductase (CoA-mehtylpropanoylating) (MNXR3956_i), EC 1.2.1.25
   CoA + 3-methyl-2-oxobutanoate + NAD(+) ⇌ NADH(2-) + CO(2) + isobutyryl-CoA  (intracellular)
   Genes: MetaCyc_GHY2_2445_MONOMER

83. MNXR20389_i, EC 1.4.4.2
   glycine + a [glycine-cleavage complex H protein] N6-lipoyl-L-lysine ⇌ a [glycine-cleavage complex H protein] N6-aminomethyldihydrolipoyl-L-lysine + CO(2)  (intracellular)
   Genes: MetaCyc_GHY2_664_MONOMER

84. MNXR20390_i, EC 2.1.2.10
   a [glycine-cleavage complex H protein] N6-aminomethyldihydrolipoyl-L-lysine + (6S)-5,6,7,8-tetrahydrofolate ⇌ a [glycine-cleavage complex H protein] N6-dihydrolipoyl-L-lysine + NH4(+) + (6R)-5,10-methylenetetrahydrofolate  (intracellular)
   Genes: MetaCyc_GHY2_662_MONOMER

85. MNXR23378_i, EC 1.8.1.4
   H(+) + NADH(2-) + a [glycine-cleavage complex H protein] N6-lipoyl-L-lysine ⇌ a [glycine-cleavage complex H protein] N6-dihydrolipoyl-L-lysine + NAD(+)  (intracellular)

86. MNXR22908_i, EC 1.1.1.1
   H(+) + NADH(2-) + 2-methylbutanal ⇌ 2-methylbutan-1-ol + NAD(+)  (intracellular)
   Genes: MetaCyc_GHY2_1539_MONOMER or MetaCyc_GHY2_3034_MONOMER

87. MNXR22890_i, EC 1.1.1.1
   H(+) + NADH(2-) + isobutyraldehyde ⇌ isobutanol + NAD(+)  (intracellular)
   Genes: MetaCyc_GHY2_1539_MONOMER or MetaCyc_GHY2_3034_MONOMER

88. MNXR22689_i, EC 1.1.1.1
   H(+) + NADH(2-) + 3-indoleglycolaldehyde ⇌ NAD(+) + indole-3-glycol  (intracellular)
   Genes: MetaCyc_GHY2_1539_MONOMER or MetaCyc_GHY2_3034_MONOMER

89. MNXR62675_i, EC 1.2.1.-
   H(+) + NADH(2-) + propanoyl-CoA ⇌ CoA + NAD(+) + propanal  (intracellular)
   Genes: MetaCyc_GHY2_1539_MONOMER

90. MNXR21032_i, EC 1.1.1.1
   H(+) + NADH(2-) + (5-hydroxyindol-3-yl)acetaldehyde ⇌ NAD(+) + 5-hydroxytryptophol  (intracellular)
   Genes: MetaCyc_GHY2_1539_MONOMER or MetaCyc_GHY2_3034_MONOMER

91. MNXR21033_i, EC 2.8.2.1
   H(+) + 5-hydroxytryptophol sulfate + adenosine 3',5'-bisphosphate ⇌ 3'-phosphoadenosine-5'-phosphosulfate + 5-hydroxytryptophol  (intracellular)
   Genes: MetaCyc_GHY2_83_MONOMER

92. MNXR62275_i, EC 2.8.2.1
   H(+) + 6-sulfatoxymelatonin + adenosine 3',5'-bisphosphate ⇌ 3'-phosphoadenosine-5'-phosphosulfate + 6-hydroxymelatonin  (intracellular)
   Genes: MetaCyc_GHY2_83_MONOMER

93. MNXR20941_i, EC 2.8.2.1
   H(+) + adenosine 3',5'-bisphosphate + thyroxine sulfate(1-) ⇌ 3'-phosphoadenosine-5'-phosphosulfate + thyroxine  (intracellular)
   Genes: MetaCyc_GHY2_83_MONOMER

94. MNXR1767_i, EC 2.8.2.1
   H(+) + dopamine 3-O-sulfate + adenosine 3',5'-bisphosphate ⇌ dopamine + 3'-phosphoadenosine-5'-phosphosulfate  (intracellular)
   Genes: MetaCyc_GHY2_83_MONOMER

95. MNXR21030_i, EC 2.8.2.1
   H(+) + serotonin O-sulfate + adenosine 3',5'-bisphosphate ⇌ serotonin + 3'-phosphoadenosine-5'-phosphosulfate  (intracellular)
   Genes: MetaCyc_GHY2_83_MONOMER

96. MNXR62276_i, EC 2.8.2.1
   H(+) + N-acetyl-serotonin sulfate + adenosine 3',5'-bisphosphate ⇌ 3'-phosphoadenosine-5'-phosphosulfate + N-acetylserotonin  (intracellular)
   Genes: MetaCyc_GHY2_83_MONOMER

97. MNXR5132_i, EC 2.8.2.1
   H(+) + adenosine 3',5'-bisphosphate + triiodothyronine sulfate ⇌ 3,3',5-triiodo-L-thyronine + 3'-phosphoadenosine-5'-phosphosulfate  (intracellular)
   Genes: MetaCyc_GHY2_83_MONOMER

98. 3'-Phosphoadenylylsulfate:phenol sulfotransferase (MNXR58524_i), EC 2.8.2.1
   phenol + 3'-phosphoadenosine-5'-phosphosulfate ⇌ aryl sulfate + adenosine 3',5'-bisphosphate  (intracellular)
   Genes: MetaCyc_GHY2_83_MONOMER

99. aryl-sulfate sulfohydrolase (MNXR59230_i), EC 3.1.6.1
   H(+) + phenol + sulfate ⇌ aryl sulfate + H2O  (intracellular)
   Genes: MetaCyc_GHY2_842_MONOMER or MetaCyc_GHY2_1662_MONOMER

100. Arylsulfate:phenol sulfotransferase (MNXR59435_i), EC 2.8.2.22
   aryl sulfate + phenol ⇌ aryl sulfate + phenol  (intracellular)
   Genes: MetaCyc_GHY2_83_MONOMER

101. phenyl acetate acetylhydrolase (MNXR35585_i), EC 3.1.1.2
   H2O + phenyl acetate ⇌ H(+) + acetate + phenol  (intracellular)
   Genes: MetaCyc_GHY2_2664_MONOMER

102. O3-acetyl-L-serine:thiosulfate 2-amino-2-carboxyethyltransferase (reducing, L-cysteine-forming) (MNXR15807_i), EC 2.5.1.47, 2.5.1.49, 4.2.99.8
   H(+) + thioredoxin + trioxidosulfanidosulfate(1-) + O-acetyl-L-serine zwitterion ⇌ thioredoxin disulfide + acetate + L-cysteine zwitterion + HSO(3)(-)  (intracellular)
   Genes: FBAL_RS11330 [Fbal_2228] or cysK [Fbal_2424] or FBAL_RS16340 [Fbal_3192]

103. citrate oxaloacetate-lyase (forming acetate from the pro-S carboxymethyl group of citrate) (MNXR1171_i), EC 4.1.3.6
   citrate ⇌ acetate + oxaloacetate  (intracellular)
   Genes: gltA [Fbal_2492]

104. O3-Acetyl-L-serine acetate-lyase (adding hydrogen sulfide) (MNXR15376_i), EC 2.5.1.47
   2 H(+) + acetate + L-selenocysteine zwitterion ⇌ H(+) + O-acetyl-L-serine zwitterion + hydrogen selenide  (intracellular)
   Genes: MetaCyc_GHY2_2518_MONOMER

105. MNXR62703_i
   H(+) + NADPH + glutathioselenol(1-) ⇌ NADP(+) + glutathione + hydrogen selenide  (intracellular)

106. S-(2-Hydroxyacyl)glutathione hydrolase (MNXR59599_i), EC 3.1.2.6
   H2O + S-(2-hydroxyacyl)glutathione ⇌ glutathione + 2-hydroxy carboxylate  (intracellular)
   Genes: MetaCyc_GHY2_1511_MONOMER

107. MNXR62701_i
   H(+) + NADPH + selenodiglutathione(2-) ⇌ H(+) + NADP(+) + glutathione + glutathioselenol(1-)  (intracellular)

108. MNXR62674_i, EC 1.8.4.9
   3 H(+) + selenous acid + AMP + glutathione disulfide(2-) ⇌ 2 H(+) + adenosine 5'-phosphoselenate + 2 glutathione  (intracellular)

109. MNXR24790_i
   elemental sulfur + glutathione ⇌ S-sulfanylglutathionate(1-)  (intracellular)

110. MNXR23095_i
   glutathione + intracellular S0 ⇌ S-sulfanylglutathionate(1-)  (intracellular)

111. MNXR37333_i
   2 H(+) + 2 S-sulfanylglutathionate(1-) ⇌ bisorganyltrisulfane + hydrogen sulfide  (intracellular)

112. MNXR63485_i, EC 1.97.1.3
   AH2 + poly(sulfide) macromolecule ⇌ poly(sulfide) macromolecule + hydrogen sulfide + an oxidized electron acceptor  (intracellular)
   Genes: MetaCyc_GHY2_1723_MONOMER or MetaCyc_GHY2_1730_MONOMER or MetaCyc_GHY2_3778_MONOMER

113. MNXR37787_i
   H(+) + poly(sulfide) macromolecule ⇌ elemental sulfur + hydrogen sulfide  (intracellular)

114. MNXR63990_i, EC 2.8.1.8
   2 5'-deoxyadenosine + 2 L-methionine zwitterion + a [lipoyl-carrier protein] N6-lipoyl-L-lysine ⇌ 2 S-adenosyl-L-methionine + a [lipoyl-carrier protein] N6-octanoyl-L-lysine + 2 hydrogen sulfide  (intracellular)
   Genes: MetaCyc_GHY2_850_MONOMER

115. MNXR62756_i, EC 2.3.1.-
   a [glycine-cleavage complex H protein] N6-octanoyl-L-lysine + lipoylprotein ⇌ a [lipoyl-carrier protein] N6-octanoyl-L-lysine + glycine cleavage system lipoyl carrier  (intracellular)

116. MNXR63877_i
   ATP + octanoate + lipoylprotein ⇌ diphosphate(3-) + AMP + a [lipoyl-carrier protein] N6-octanoyl-L-lysine  (intracellular)

117. MNXR63989_i, EC 2.3.1.181
   an octanoyl-[acp] + lipoylprotein ⇌ a [lipoyl-carrier protein] N6-octanoyl-L-lysine + holo-[acyl-carrier protein]  (intracellular)
   Genes: MetaCyc_GHY2_851_MONOMER

118. MNXR37479_i
   intracellular S0 + holo-[acyl-carrier protein] ⇌ a perthiol + intracellular S0  (intracellular)

119. MNXR37480_i
   a DsrEFH complex + a perthiol ⇌ [DsrEFH complex] persulfide + holo-[acyl-carrier protein]  (intracellular)

120. MNXR21810_i
   a DsrEFH complex + [DsrC] persulfide ⇌ [DsrEFH complex] persulfide + a DsrC sulfur carrier protein  (intracellular)

121. MNXR21792_i
   a DsrC protein with an intramolecular disulfide bond ⇌ a DsrC sulfur carrier protein  (intracellular)

122. MNXR62017_i, EC 2.3.1.39
   H(+) + holo-[acyl-carrier protein] + malonyl-CoA ⇌ CoA + a malonyl-[acp]  (intracellular)
   Genes: MetaCyc_GHY2_1441_MONOMER

123. MNXR19386_i, EC 2.3.1.180
   CoA + CO(2) + an acetoacetyl-[acp] ⇌ acetyl-CoA(4-) + a malonyl-[acp]  (intracellular)
   Genes: MetaCyc_GHY2_2498_MONOMER

124. MNXR62388_i, EC 2.3.1.180
   a 3-oxo-glutaryl-[acp] methyl ester + CoA + CO(2) ⇌ a malonyl-[acp] + malonyl-CoA methyl ester  (intracellular)
   Genes: MetaCyc_GHY2_2498_MONOMER

125. MNXR36778_i, EC 2.3.1.179
   a 3-oxo-cis-vaccenoyl-[acp] + CO(2) + holo-[acyl-carrier protein] ⇌ a palmitoleoyl-[acp] + a malonyl-[acp]  (intracellular)

126. MNXR37888_i, EC 3.1.2.14
   H2O + a palmitoleoyl-[acp] ⇌ H(+) + holo-[acyl-carrier protein] + palmitoleate  (intracellular)

127. MNXR38093_i, EC 2.3.1.191
   H(+) + UDP-2,3-bis(3-hydroxytetradecanoyl)-D-glucosamine(2-) + holo-[acyl-carrier protein] ⇌ UDP-3-O-[(3R)-3-hydroxytetradecanoyl]-D-glucosamine(1-) + an (3R)-3-hydroxymyristoyl-[acp]  (intracellular)
   Genes: MetaCyc_GHY2_1007_MONOMER